Fructose and mannose metabolism - Staphylococcus sp. NRL 16/872
KEGG pathway staz00051
Organism: Staphylococcus sp. NRL 16/872 (Prokaryotes > Bacteria > Bacilli > Staphylococcus)
Genes are placed on KEGG's reference pathway by orthology. The organism may not use every step.
Only part of this genome's gene assignments is listed here.
Class: Metabolism > Carbohydrate metabolism

Reactions:
- D-Fructose 6-phosphate => D-Fructose 1,6-bisphosphate. ATP + D-Fructose 6-phosphate <=> ADP + D-Fructose 1,6-bisphosphate (R00756, EC 2.7.1.11). Catalysed by 6-phosphofructokinase 1: pfkA (MT340_006000).
- D-Glyceraldehyde 3-phosphate <=> Glycerone phosphate (R01015, EC 5.3.1.1). Catalysed by triosephosphate isomerase (TIM): tpiA (MT340_010060).
- D-Fructose 1-phosphate => D-Fructose 1,6-bisphosphate. ATP + D-Fructose 1-phosphate <=> ADP + D-Fructose 1,6-bisphosphate (R13203, EC 2.7.1.56). Catalysed by 1-phosphofructokinase: pfkB (MT340_010460).
